saponin biosynthesis II in an organism or community that the file does not name
Subsystem of Oscillatoria-nigro-viridis (paromita98/RECONSTRUCTION-OF-GENOME-SCALE-METABOLIC-MODEL), a genome-scale metabolic model of an organism or community that the file does not name. It holds 20 reactions and 2 genes.

- UDPglucuronate + Estrone ⇌ UDP + Estrone glucuronide in the cytosol. UDPglucuronate beta-D-glucuronosyltransferase(acceptor-unspecific) (EC 2.4.1.17), encoded by NC_019729_1_7167928_7169202 or NC_019729_1_7169350_7170624. KEGG R02358; MetaNetX MNXR107460.
- 2 H+ + 2 UDPglucuronate + Bilirubin → 2 UDP + Bilirubin-bisglucuronoside in the cytosol. UDPglucuronate beta-D-glucuronosyltransferase(acceptor-unspecific) (EC 2.4.1.17), encoded by NC_019729_1_7167928_7169202 or NC_019729_1_7169350_7170624. MetaNetX MNXR107483.
- UDPglucuronate + Androsterone ⇌ UDP + Androsterone glucuronide in the cytosol. UDPglucuronate beta-D-glucuronosyltransferase(acceptor-unspecific) (EC 2.4.1.17), encoded by NC_019729_1_7167928_7169202 or NC_019729_1_7169350_7170624. KEGG R02478; MetaNetX MNXR107535.
- UDPglucuronate + Testosterone ⇌ UDP + Testosterone glucuronide in the cytosol. 17beta-hydroxysteroid UDP-glucuronosyltransferase (EC 2.4.1.17), encoded by NC_019729_1_7167928_7169202 or NC_019729_1_7169350_7170624. KEGG R02502; MetaNetX MNXR107547.
- H+ + UDPglucuronate + Tretin M → UDP + Retinoyl glucuronide in the cytosol. rxn02078 (EC 2.4.1.17), encoded by NC_019729_1_7167928_7169202 or NC_019729_1_7169350_7170624. KEGG R02902; MetaNetX MNXR107814.
- UDPglucuronate + Estradiol ⇌ UDP + Estradiol-17beta 3-glucuronide in the cytosol. UDPglucuronate beta-D-glucuronosyltransferase(acceptor-unspecific) (EC 2.4.1.17), encoded by NC_019729_1_7167928_7169202 or NC_019729_1_7169350_7170624. KEGG R03091; MetaNetX MNXR107942.
- UDPglucuronate + Etiocholan-3alpha-ol-17-one ⇌ UDP + Etiocholan-3alpha-ol-17-one 3-glucuronide in the cytosol. UDPglucuronate beta-D-glucuronosyltransferase(acceptor-unspecific) (EC 2.4.1.17), encoded by NC_019729_1_7167928_7169202 or NC_019729_1_7169350_7170624. KEGG R04352; MetaNetX MNXR108834.
- UDPglucuronate + 2-Methoxyestrone ⇌ UDP + 2-Methoxyestrone 3-glucuronide in the cytosol. UDPglucuronate beta-D-glucuronosyltransferase(acceptor-unspecific) (EC 2.4.1.17), encoded by NC_019729_1_7167928_7169202 or NC_019729_1_7169350_7170624. KEGG R04353; MetaNetX MNXR108835.
- UDPglucuronate + 2-Methoxyestradiol-17beta ⇌ UDP + 2-Methoxy-estradiol-17beta 3-glucuronide in the cytosol. UDPglucuronate beta-D-glucuronosyltransferase(acceptor-unspecific) (EC 2.4.1.17), encoded by NC_019729_1_7167928_7169202 or NC_019729_1_7169350_7170624. KEGG R04354; MetaNetX MNXR108836.
- UDPglucuronate + Estriol ⇌ UDP + 16-Glucuronide-estriol in the cytosol. UDPglucuronate beta-D-glucuronosyltransferase(acceptor-unspecific) (EC 2.4.1.17), encoded by NC_019729_1_7167928_7169202 or NC_019729_1_7169350_7170624. KEGG R04683; MetaNetX MNXR109043.
- UDPglucuronate + Trichloroethanol ⇌ UDP + Urochloralic acid in the cytosol. UDP-glucuronate beta-D-glucuronosyltransferase (EC 2.4.1.17), encoded by NC_019729_1_7167928_7169202 or NC_019729_1_7169350_7170624. KEGG R07106; MetaNetX MNXR110814.
- UDPglucuronate + SN-38 ⇌ UDP + SN-38G in the cytosol. rxn11787 (EC 2.4.1.17), encoded by NC_019729_1_7167928_7169202 or NC_019729_1_7169350_7170624. KEGG R08259; MetaNetX MNXR111814.
- UDPglucuronate + Codeine ⇌ UDP + Codeine-6-glucuronide in the cytosol. rxn11789 (EC 2.4.1.17), encoded by NC_019729_1_7167928_7169202 or NC_019729_1_7169350_7170624. KEGG R08261; MetaNetX MNXR111816.
- UDPglucuronate + Morphine ⇌ UDP + Morphine-3-glucuronide in the cytosol. rxn11790 (EC 2.4.1.17), encoded by NC_019729_1_7167928_7169202 or NC_019729_1_7169350_7170624. KEGG R08262; MetaNetX MNXR111817.
- UDPglucuronate + Morphine ⇌ UDP + Morphine-6-glucuronide in the cytosol. rxn11791 (EC 2.4.1.17), encoded by NC_019729_1_7167928_7169202 or NC_019729_1_7169350_7170624. KEGG R08263; MetaNetX MNXR111818.
- UDPglucuronate + ROH ⇌ UDP + Glucuronide in the cytosol. UDPglucuronate beta-D-glucuronosyltransferase (acceptor-unspecific) (EC 2.4.1.17), encoded by NC_019729_1_7167928_7169202 or NC_019729_1_7169350_7170624. KEGG R01383; MetaNetX MNXR106962.
- H2O + UDPglucuronate → UDP + Glucuronate in the cytosol. UDP-glucuronate glucuronohydrolase (EC 2.4.1.17), encoded by NC_019729_1_7167928_7169202 or NC_019729_1_7169350_7170624. KEGG R08615; MetaNetX MNXR105069.
- H2O + UDPglucuronate → UDP + beta-D-Glucuronic acid in the cytosol. UDP-glucuronate glucuronohydrolase (EC 2.4.1.17), encoded by NC_019729_1_7167928_7169202 or NC_019729_1_7169350_7170624.
- UDPglucuronate + 4-(Methylnitrosamino)-1-(3-pyridyl)-1-butanol ⇌ UDP + 4-(Methylnitrosamino)-1-(3-pyridyl)-1-butanol glucuronide in the cytosol. R09426 (EC 2.4.1.17), encoded by NC_019729_1_7167928_7169202 or NC_019729_1_7169350_7170624.
- H+ + UDPglucuronate + 4-(Methylnitrosamino)-1-(3-pyridyl)-1-butanol ⇌ UDP + NNAL-N-glucuronide in the cytosol. R09427 (EC 2.4.1.17), encoded by NC_019729_1_7167928_7169202 or NC_019729_1_7169350_7170624.